# D-Amino acid metabolism - Glaesserella parasuis ZJ0906
KEGG pathway hpaz00470
Organism: Glaesserella parasuis ZJ0906 (Prokaryotes > Bacteria > other Gammaproteobacteria > Glaesserella)
The steps and any description are KEGG's general ones. This genome's genes are matched to them by orthology.
Class: Metabolism > Metabolism of other amino acids

## Reactions
L-Alanine <=> D-Alanine (R00401, EC 5.1.1.1). Catalysed by alanine racemase: alr (K756_11205).
D-Alanine => D-Alanyl-D-alanine. ATP + 2 D-Alanine <=> ADP + Orthophosphate + D-Alanyl-D-alanine (R01150, EC 6.3.2.4). Catalysed by D-alanine-D-alanine ligase: ddl (K756_06470).
D-Glutamate => UDP-N-acetylmuramoyl-L-alanyl-D-glutamate. ATP + UDP-N-acetylmuramoyl-L-alanine + D-Glutamate <=> ADP + Orthophosphate + UDP-N-acetylmuramoyl-L-alanyl-D-glutamate (R02783, EC 6.3.2.9). Catalysed by UDP-N-acetylmuramoylalanine--D-glutamate ligase: murD (K756_06500).
L-Glutamate <=> D-Glutamate (R00260, EC 5.1.1.3). Catalysed by glutamate racemase: K756_08870.
LL-2,6-Diaminoheptanedioate <=> meso-2,6-Diaminoheptanedioate (R02735, EC 5.1.1.7). Catalysed by diaminopimelate epimerase: dapF (K756_08635).
meso-2,6-Diaminoheptanedioate => L-Lysine. meso-2,6-Diaminoheptanedioate <=> L-Lysine + CO2 (R00451, EC 4.1.1.20). Catalysed by diaminopimelate decarboxylase: K756_10930.
